Lactobacillus animalis KCTC 3501 (Tjmoutinho/Lactobacillus): Butanoate metabolism
Organism: Ligilactobacillus animalis KCTC 3501 = DSM 20602
3 reactions and 2 genes.
The model file names no subsystems; reactions are grouped by the subsystem or pathway that their identifiers have in BiGG, VMH, KEGG or MetaCyc, so a group may be only a fragment of its pathway.

- NAD + BDOH ⇌ NADH + H+ + ACTN in the cytosol. (R,R)-Butane-2,3-diol:NAD+ oxidoreductase (EC 1.1.1.4), encoded by 930942_._3_._peg_._1538.
- ACTN ⇌ (S)-Acetoin in the cytosol. (R)-Acetoin racemase (EC 5.1.2.4), encoded by 930942_._3_._peg_._818.
- NAD + ACTN ⇌ NADH + H+ + DTYL in the cytosol. Acetoin:NAD+ oxidoreductase (EC 1.1.1.-, 1.1.1.304, 1.1.1.5), encoded by 930942_._3_._peg_._1538.